One subsystem of 2_gapfilling_blastp (AuReMe/MeneVal), a genome-scale metabolic model of an organism or community that the file does not name: 4 reactions and 3 genes.

1. phosphopantothenate-cysteine ligase
   (R)-4'-phosphopantothenate + L-cysteine + CTP → H+ + (R)-4'-phosphopantothenoyl-L-cysteine + diphosphate + CMP  (cytosol)
   Genes: c4463

2. N-[(R)-4'-Phosphopantothenoyl]-L-cysteine carboxy-lyase
   H+ + (R)-4'-phosphopantothenoyl-L-cysteine → 4'-phosphopantetheine + CO2  (cytosol)
   Genes: c4463

3. Phosphopantetheine adenylyltransferase
   H+ + 4'-phosphopantetheine + ATP → 3'-dephospho-CoA + diphosphate  (cytosol)
   Genes: c4458

4. Dephospho-CoA kinase
   ATP + 3'-dephospho-CoA → H+ + CoA + ADP  (cytosol)
   Genes: c0123

Subsystem: coenzyme A biosynthesis I (prokaryotic)